One subsystem of Plasmodium cynomolgi strain B_GCF_000321355.1.seed (wupeng1998/PEAR), a genome-scale metabolic model of Plasmodium cynomolgi strain B: 4 reactions and 8 genes.
The model file names no subsystems; reactions are grouped by the subsystem or pathway that their identifiers have in BiGG, VMH, KEGG or MetaCyc, so a group may be only a fragment of its pathway.

reaction | equation | compartment | EC | gene rule | PMID
L-cysteinylglycine dipeptidase | H2O + Cys-Gly <-> Glycine + L-Cysteine | cytosol | 3.4.11.1, 3.4.11.2, 3.4.11.23 | XP_004224071.1 or XP_004224732.1 or XP_004220782.1 or XP_004222739.1 or XP_004222037.1 or XP_004224315.1 | -
glutathione gamma-glutamylaminopeptidase | L-Glutamate + Cys-Gly -> H2O + GSH | cytosol | 2.3.2.2, 3.4.19.13 | - | -
Glutathione:hydrogen-peroxide oxidoreductase | H2O2 + 2 GSH -> 2 H2O + Oxidized glutathione | cytosol | 1.11.1.9 | XP_004224279.1 | -
glutathione:NADP+ oxidoreductase | NADP + 2 GSH <-> NADPH + H+ + Oxidized glutathione | cytosol | 1.6.4.2, 1.8.1.7 | XP_004224447.1 | -

Subsystem: Glutathione metabolism